One subsystem of blankName (saracardoso/Metabolic_Models), a genome-scale metabolic model of Homo sapiens: 33 reactions and 16 genes.

1. MAR01847, EC 3.1.6.2
   H2O + sulfoglycolithocholate => glycolithocholate + H+ + sulfate  (cytosol)
   Genes: STS
   Evidence: PMID 1606923, 10049998 Closed in the default model.

2. MAR01848, EC 6.2.1.7
   AMP + choloyl-CoA + PPi <=> ATP + cholate + CoA  (endoplasmic reticulum)
   Genes: SLC27A5 or SLC27A2
   Evidence: PMID 10749848, 10884298, 438652
   Rhea 23535, 23532; KEGG R02794; MetaNetX MNXR105352, MNXR107728

3. MAR01875
   cholate [extracellular] + GSH [cytosol] + HCO3- [cytosol] => cholate [cytosol] + GSH [extracellular] + HCO3- [extracellular]
   Genes: SLC7A9 or SLCO1A2 or SLCO1B3
   Evidence: PMID 11076394, 11076396, 14579113
   MetaNetX MNXR106036 Closed in the default model.

4. MAR01887
   chenodiol [extracellular] + HCO3- [cytosol] + S-glutathionyl-2-4-dinitrobenzene [cytosol] <=> chenodiol [cytosol] + HCO3- [extracellular] + S-glutathionyl-2-4-dinitrobenzene [extracellular]
   Genes: SLC7A9 or SLCO1A2 or SLCO1B3
   Evidence: PMID 11076394, 11076396, 14579113
   MetaNetX MNXR106055

5. MAR01853
   ATP [cytosol] + chenodiol [cytosol] + H2O [cytosol] => ADP [cytosol] + chenodiol [extracellular] + H+ [cytosol] + Pi [cytosol]
   Genes: ABCC2 or ABCC1
   Evidence: PMID 14716480, 15209530, 15297262
   MetaNetX MNXR105414 Closed in the default model.

6. MAR01864
   chenodiol [extracellular] + 2 Na+ [extracellular] => chenodiol [cytosol] + 2 Na+ [cytosol]
   Genes: SLC10A1 or SLC10A2
   Evidence: PMID 11076396, 11819755, 17404808, 6384004
   MetaNetX MNXR105478 Closed in the default model.

7. MAR01886
   chenodiol [extracellular] + glutathionyl-leukotriene C4 [cytosol] + HCO3- [cytosol] => chenodiol [cytosol] + glutathionyl-leukotriene C4 [extracellular] + HCO3- [extracellular]
   Genes: SLC7A9 or SLCO1A2 or SLCO1B3
   Evidence: PMID 11076394, 11076396, 14579113
   MetaNetX MNXR106054 Closed in the default model.

8. MAR01888
   chenodiol [extracellular] + HCO3- [cytosol] + S-glutathionyl-ethacrynic acid [cytosol] => chenodiol [cytosol] + HCO3- [extracellular] + S-glutathionyl-ethacrynic acid [extracellular]
   Genes: SLC7A9 or SLCO1A2 or SLCO1B3
   Evidence: PMID 11076394, 11076396, 14579113
   MetaNetX MNXR106056 Closed in the default model.

9. MAR01880
   cholate [extracellular] + glutathionyl-leukotriene C4 [cytosol] + HCO3- [cytosol] => cholate [cytosol] + glutathionyl-leukotriene C4 [extracellular] + HCO3- [extracellular]
   Genes: SLC7A9 or SLCO1A2 or SLCO1B3
   Evidence: PMID 11076394, 11076396, 14579113
   MetaNetX MNXR106048 Closed in the default model.

10. MAR01881
   cholate [extracellular] + HCO3- [cytosol] + S-glutathionyl-2-4-dinitrobenzene [cytosol] => cholate [cytosol] + HCO3- [extracellular] + S-glutathionyl-2-4-dinitrobenzene [extracellular]
   Genes: SLC7A9 or SLCO1A2 or SLCO1B3
   Evidence: PMID 11076394, 11076396, 14579113
   MetaNetX MNXR106049 Closed in the default model.

11. MAR01882
   cholate [extracellular] + HCO3- [cytosol] + S-glutathionyl-ethacrynic acid [cytosol] => cholate [cytosol] + HCO3- [extracellular] + S-glutathionyl-ethacrynic acid [extracellular]
   Genes: SLC7A9 or SLCO1A2 or SLCO1B3
   Evidence: PMID 11076394, 11076396, 14579113
   MetaNetX MNXR106050 Closed in the default model.

12. MAR01896
   ATP [cytosol] + bilirubin-bisglucuronoside [cytosol] + H2O [cytosol] => ADP [cytosol] + bilirubin-bisglucuronoside [extracellular] + H+ [cytosol] + Pi [cytosol]
   Genes: ABCC2 or ABCC1 or ABCC3
   Evidence: PMID 16983557, 16847695
   MetaNetX MNXR96252 Closed in the default model.

13. MAR01862
   glycocholate [extracellular] + Na+ [extracellular] => glycocholate [cytosol] + Na+ [cytosol]
   Genes: SLC10A1 or SLC10A2
   Evidence: PMID 15297262 Closed in the default model.

14. MAR01868
   ATP [cytosol] + glycocholate [cytosol] + H2O [cytosol] => ADP [cytosol] + glycocholate [extracellular] + H+ [cytosol] + Pi [cytosol]
   Genes: ABCB11 or ABCC3 or ABCC4 or SLC51A or SLC51B or ABCC11
   Evidence: PMID 12663868, 17404808, 11076396
   Rhea 50057, 50056; MetaNetX MNXR100072

15. MAR01863
   glycocholate [extracellular] + 2 Na+ [extracellular] => glycocholate [cytosol] + 2 Na+ [cytosol]
   Genes: SLC10A1 or SLC10A2
   Evidence: PMID 11076396, 11819755, 17404808, 6384004
   MetaNetX MNXR100071 Closed in the default model.

16. MAR01876
   glycocholate [extracellular] + GSH [cytosol] + HCO3- [cytosol] => glycocholate [cytosol] + GSH [extracellular] + HCO3- [extracellular]
   Genes: SLC7A9 or SLCO1A2 or SLCO1B3
   Evidence: PMID 11076394, 11076396, 14579113
   MetaNetX MNXR106037 Closed in the default model.

17. MAR01883
   glutathionyl-leukotriene C4 [cytosol] + glycocholate [extracellular] + HCO3- [cytosol] => glutathionyl-leukotriene C4 [extracellular] + glycocholate [cytosol] + HCO3- [extracellular]
   Genes: SLC7A9 or SLCO1A2 or SLCO1B3
   Evidence: PMID 11076394, 11076396, 14579113
   MetaNetX MNXR106051 Closed in the default model.

18. MAR01884
   glycocholate [extracellular] + HCO3- [cytosol] + S-glutathionyl-2-4-dinitrobenzene [cytosol] => glycocholate [cytosol] + HCO3- [extracellular] + S-glutathionyl-2-4-dinitrobenzene [extracellular]
   Genes: SLC7A9 or SLCO1A2 or SLCO1B3
   Evidence: PMID 11076394, 11076396, 14579113
   MetaNetX MNXR106052 Closed in the default model.

19. MAR01885
   glycocholate [extracellular] + HCO3- [cytosol] + S-glutathionyl-ethacrynic acid [cytosol] => glycocholate [cytosol] + HCO3- [extracellular] + S-glutathionyl-ethacrynic acid [extracellular]
   Genes: SLC7A9 or SLCO1A2 or SLCO1B3
   Evidence: PMID 11076394, 11076396, 14579113
   MetaNetX MNXR106053 Closed in the default model.

20. MAR01865
   2 Na+ [extracellular] + taurocholate [extracellular] => 2 Na+ [cytosol] + taurocholate [cytosol]
   Genes: SLC10A1 or SLC10A2
   Evidence: PMID 11076396, 11819755, 17404808, 6384004
   MetaNetX MNXR104743 Closed in the default model.

21. MAR01870
   ATP [cytosol] + H2O [cytosol] + taurocholate [cytosol] => ADP [cytosol] + H+ [cytosol] + Pi [cytosol] + taurocholate [extracellular]
   Genes: ABCB11 or ABCC3 or ABCC4 or SLC51A or SLC51B or ABCC11
   Evidence: PMID 12663868, 17404808, 11076396
   Rhea 50053, 50052; MetaNetX MNXR104744 Closed in the default model.

22. MAR01877
   GSH [cytosol] + HCO3- [cytosol] + taurocholate [extracellular] => GSH [extracellular] + HCO3- [extracellular] + taurocholate [cytosol]
   Genes: SLC7A9 or SLCO1A2 or SLCO1B3
   Evidence: PMID 11076394, 11076396, 14579113
   MetaNetX MNXR106038 Closed in the default model.

23. MAR01889
   glutathionyl-leukotriene C4 [cytosol] + HCO3- [cytosol] + taurocholate [extracellular] => glutathionyl-leukotriene C4 [extracellular] + HCO3- [extracellular] + taurocholate [cytosol]
   Genes: SLC7A9 or SLCO1A2 or SLCO1B3
   Evidence: PMID 11076394, 11076396, 14579113
   MetaNetX MNXR106057 Closed in the default model.

24. MAR01890
   HCO3- [cytosol] + S-glutathionyl-2-4-dinitrobenzene [cytosol] + taurocholate [extracellular] => HCO3- [extracellular] + S-glutathionyl-2-4-dinitrobenzene [extracellular] + taurocholate [cytosol]
   Genes: SLC7A9 or SLCO1A2 or SLCO1B3
   Evidence: PMID 11076394, 11076396, 14579113
   MetaNetX MNXR106058 Closed in the default model.

25. MAR01891
   HCO3- [cytosol] + S-glutathionyl-ethacrynic acid [cytosol] + taurocholate [extracellular] => HCO3- [extracellular] + S-glutathionyl-ethacrynic acid [extracellular] + taurocholate [cytosol]
   Genes: SLC7A9 or SLCO1A2 or SLCO1B3
   Evidence: PMID 11076394, 11076396, 14579113
   MetaNetX MNXR106059 Closed in the default model.

26. MAR01866
   2 Na+ [extracellular] + taurochenodeoxycholate [extracellular] => 2 Na+ [cytosol] + taurochenodeoxycholate [cytosol]
   Genes: SLC10A1 or SLC10A2
   Evidence: PMID 11076396, 11819755, 17404808, 6384004
   MetaNetX MNXR105479 Closed in the default model.

27. MAR01872
   ATP [cytosol] + H2O [cytosol] + taurochenodeoxycholate [cytosol] => ADP [cytosol] + H+ [cytosol] + Pi [cytosol] + taurochenodeoxycholate [extracellular]
   Genes: ABCB11 or ABCC1 or ABCC3 or ABCC4 or SLC51A or SLC51B
   Evidence: PMID 12663868, 17404808, 11076396
   Rhea 50065, 50064 Closed in the default model.

28. MAR01879
   GSH [cytosol] + HCO3- [cytosol] + taurochenodeoxycholate [extracellular] => GSH [extracellular] + HCO3- [extracellular] + taurochenodeoxycholate [cytosol]
   Genes: SLC7A9 or SLCO1A2 or SLCO1B3
   Evidence: PMID 11076394, 11076396, 14579113
   MetaNetX MNXR106039 Closed in the default model.

29. MAR01892
   glutathionyl-leukotriene C4 [cytosol] + HCO3- [cytosol] + taurochenodeoxycholate [extracellular] => glutathionyl-leukotriene C4 [extracellular] + HCO3- [extracellular] + taurochenodeoxycholate [cytosol]
   Genes: SLC7A9 or SLCO1A2 or SLCO1B3
   Evidence: PMID 11076394, 11076396, 14579113
   MetaNetX MNXR106060 Closed in the default model.

30. MAR01893
   HCO3- [cytosol] + S-glutathionyl-2-4-dinitrobenzene [cytosol] + taurochenodeoxycholate [extracellular] => HCO3- [extracellular] + S-glutathionyl-2-4-dinitrobenzene [extracellular] + taurochenodeoxycholate [cytosol]
   Genes: SLC7A9 or SLCO1A2 or SLCO1B3
   Evidence: PMID 11076394, 11076396, 14579113
   MetaNetX MNXR106061 Closed in the default model.

31. MAR01894
   HCO3- [cytosol] + S-glutathionyl-ethacrynic acid [cytosol] + taurochenodeoxycholate [extracellular] => HCO3- [extracellular] + S-glutathionyl-ethacrynic acid [extracellular] + taurochenodeoxycholate [cytosol]
   Genes: SLC7A9 or SLCO1A2 or SLCO1B3
   Evidence: PMID 11076394, 11076396, 14579113
   MetaNetX MNXR106062 Closed in the default model.

32. MAR01867
   glycochenodeoxycholate [extracellular] + 2 Na+ [extracellular] => glycochenodeoxycholate [cytosol] + 2 Na+ [cytosol]
   Genes: SLC10A1 or SLC10A2
   Evidence: PMID 11076396, 11819755, 17404808, 6384004
   MetaNetX MNXR105480 Closed in the default model.

33. MAR01874
   ATP [cytosol] + glycochenodeoxycholate [cytosol] + H2O [cytosol] => ADP [cytosol] + glycochenodeoxycholate [extracellular] + H+ [cytosol] + Pi [cytosol]
   Genes: ABCB11 or ABCC3 or ABCC4 or SLC51A or SLC51B
   Evidence: PMID 12663868, 17404808, 11076396
   Rhea 50061, 50060 Closed in the default model.

Genes: STS, SLC27A5, SLC27A2, ABCC2, ABCC1, SLC10A1, SLC10A2, ABCB11, ABCC3, ABCC4, SLC51A, SLC51B, ABCC11, SLC7A9, SLCO1A2, SLCO1B3

Subsystem: Bile acid recycling